Organism: Homo sapiens
Category: Metabolite Pathway / Metabolic

## Description
A triglyceride (TG, triacylglycerol, TAG, or triacylglyceride) is an ester derived from glycerol and three fatty acids. Triglycerides are the main constituents of body fat in humans and other animals, as well as vegetable fat. They are also present in the blood to enable the bidirectional transference of adipose fat and blood glucose from the liver, and are a major component of human skin oils. (Wikipedia) De novo biosynthesis of triglycerides is also known as the phosphatidic acid pathway, and it is mainly associated with the liver and adipose tissue. All membrane-localized enzymes are coloured dark green in the image. First, dihydroxyacetone phosphate (or glycerone phosphate) from glycolysis is used by the cytosolic enzyme glycerol-3-phosphate dehydrogenase [NAD(+)] to synthesize sn-glycerol 3-phosphate. Second, the mitochondrial outer membrane enzyme glycerol-3-phosphate acyltransferase esterifies an acyl-group to the sn-1 position of sn-glycerol 3-phosphate to form 1-acyl-sn-glycerol 3-phosphate (lysophosphatidic acid or LPA). The next three steps are localized to the endoplasmic reticulum membrane. The enzyme 1-acyl-sn-glycerol-3-phosphate acyltransferase converts LPA into phosphatidic acid (1,2-diacyl-sn-glycerol 3-phosphate) by esterifying an acyl-group to the sn-2 position of the glycerol backbone. Next, magnesium-dependent phosphatidate phosphatase catalyzes the conversion of phosphatidic acid into diacylglycerol. Last, the enzyme diacylglycerol O-acyltransferase synthesizes triacylglycerol from diacylglycerol and a fatty acyl-CoA.

## Reactions
1. NADH + Dihydroxyacetone phosphate + Hydrogen Ion => NAD + Glycerol 3-phosphate; enzyme: Glycerol-3-phosphate dehydrogenase [NAD(+)], cytoplasmic (GPD1)
2. Pentadecanoyl-CoA + Glycerol 3-phosphate => Coenzyme A + LPA(15:0/0:0); enzyme: Glycerol-3-phosphate acyltransferase 1, mitochondrial (GPAM)
3. Osbondoyl-CoA + LPA(15:0/0:0) => Coenzyme A + PA(15:0/22:5(4Z,7Z,10Z,13Z,16Z)); enzyme: 1-acyl-sn-glycerol-3-phosphate acyltransferase alpha (AGPAT1)
4. Water + PA(15:0/22:5(4Z,7Z,10Z,13Z,16Z)) => DG(15:0/22:5(4Z,7Z,10Z,13Z,16Z)/0:0) + Phosphate; enzyme: Phosphatidate phosphatase LPIN1 (LPIN1)
5. DG(15:0/22:5(4Z,7Z,10Z,13Z,16Z)/0:0) + Arachidonyl-CoA => Coenzyme A + TG(15:0/22:5(4Z,7Z,10Z,13Z,16Z)/20:4(5Z,8Z,11Z,14Z)); enzyme: Diacylglycerol O-acyltransferase 1 (DGAT1)

## Linked pathways
Glycolysis via Dihydroxyacetone phosphate

## Proteins
Glycerol-3-phosphate acyltransferase 1, mitochondrial (GPAM, Q9HCL2); Glycerol-3-phosphate dehydrogenase [NAD(+)], cytoplasmic (GPD1, P21695); 1-acyl-sn-glycerol-3-phosphate acyltransferase alpha (AGPAT1, Q99943); Diacylglycerol O-acyltransferase 1 (DGAT1, O75907); Phosphatidate phosphatase LPIN1 (LPIN1, Q14693)

## Metabolites
Arachidonyl-CoA; Coenzyme A; DG(15:0/22:5(4Z,7Z,10Z,13Z,16Z)/0:0); Dihydroxyacetone phosphate; Glycerol 3-phosphate; Hydrogen Ion; LPA(15:0/0:0); NAD; NADH; Osbondoyl-CoA; PA(15:0/22:5(4Z,7Z,10Z,13Z,16Z)); Pentadecanoyl-CoA; Phosphate; TG(15:0/22:5(4Z,7Z,10Z,13Z,16Z)/20:4(5Z,8Z,11Z,14Z)); Water

## References
PMID 18238778, PMID 21873652, PMID 16214399, PMID 8944226, PMID 24549054, PMID 7772607, PMID 14702039, PMID 17974005

Pathway: De Novo Triacylglycerol Biosynthesis TG(15:0/22:5(4Z,7Z,10Z,13Z,16Z)/20:4(5Z,8Z,11Z,14Z)) (SMP0017448, PW018323)